1631346.7 (emmamglass/ProbioticsAndWomensHealth): Thiamine metabolism
Organism: Rubeoparvulum massiliense
5 reactions and 9 genes.
The model file names no subsystems; reactions are grouped by the subsystem or pathway that their identifiers have in BiGG, VMH, KEGG or MetaCyc, so a group may be only a fragment of its pathway.
Gene identifiers with a prefix, such as asoc:CB4_01608, appear to be sequence matches in KEGG and can belong to other species.

- Pyruvate + H+ + Glyceraldehyde3-phosphate => CO2 + 1-deoxy-D-xylulose5-phosphate in the cytosol. 1-Deoxy-D-Xylulose-5-Phosphate Synthase (EC 2.2.1.7), encoded by asoc:CB4_01608.
- Thiamine phosphate + H2O => Thiamin + Phosphate + H+ in the cytosol. Rxnqt-4191.D (EC 3.1.3.-, 3.1.3.100, 3.1.3.2), encoded by vni:VIBNI_B1572 or llm:llmg_1854 or psuu:Psuf_007680 or pbj:VN24_09820 or anx:ACH33_06965.
- ATP + Thiamin <=> AMP + TPP + H+ in the cytosol. Thiamine Pyrophosphokinase (EC 2.7.6.2), encoded by sit:TM1040_1966 or bhk:B4U37_09735.
- H2O + TPP <=> Phosphate + H+ + Thiamine phosphate in the cytosol. Thiamin Diphosphate Phosphohydrolase (EC 3.6.1.15), encoded by vni:VIBNI_B1572 or psuu:Psuf_007680 or pbj:VN24_09820 or anx:ACH33_06965.
- ATP + Thiamine phosphate => ADP + TPP in the cytosol. ATP:thiamin-phosphate phosphotransferase (EC 2.7.4.16), encoded by pdj:D0907_12715.

Genes: asoc:CB4_01608, vni:VIBNI_B1572, llm:llmg_1854, psuu:Psuf_007680, pbj:VN24_09820, anx:ACH33_06965, pdj:D0907_12715, sit:TM1040_1966, bhk:B4U37_09735